EMBL GEMs Collinsella aerofaciens ATCC 25986: Vitamins and Cofactor Biosynthesis
Organism: Collinsella aerofaciens ATCC 25986
6 reactions and 4 genes.
The model file names no subsystems; reactions are grouped by the subsystem or pathway that their identifiers have in BiGG, VMH, KEGG or MetaCyc, so a group may be only a fragment of its pathway.

reaction | equation | compartment | EC | gene rule | PMID
Hydroxymethylpyrimidine kinase (CTP) | 4-Amino-5-hydroxymethyl-2-methylpyrimidine + CTP → 4-Amino-2-methyl-5-phosphomethylpyrimidine + CDP + H+ | cytosol | - | thiD [WP_006234166_1] | -
Hydroxymethylpyrimidine kinase (UTP) | 4-Amino-5-hydroxymethyl-2-methylpyrimidine + UTP → 4-Amino-2-methyl-5-phosphomethylpyrimidine + H+ + UDP | cytosol | - | thiD [WP_006234166_1] | -
Hydroxymethylpyrimidine kinase (GTP) | 4-Amino-5-hydroxymethyl-2-methylpyrimidine + GTP → 4-Amino-2-methyl-5-phosphomethylpyrimidine + GDP + H+ | cytosol | - | thiD [WP_006234166_1] | -
2C-methyl-D-erythritol 2,4 cyclodiphosphate dehydratase | 2-C-methyl-D-erythritol 2,4-cyclodiphosphate + H+ + Ferredoxin (reduced form 4:2) → 1-hydroxy-2-methyl-2-(E)-butenyl 4-diphosphate + H2O + Ferredoxin (oxidized form 4:2) | cytosol | - | WP_082222959.1 | -
5,10-methylenetetrahydrofolate reductase (FADH2) | FADH2 + H+ + 5,10-Methylenetetrahydrofolate → 5-Methyltetrahydrofolate + FAD | cytosol | 1.7.99.5 | GXM19_RS07100 [WP_006235725_1] | -
Phosphopantothenate-cysteine ligase | D-4'-Phosphopantothenate + CTP + L-Cysteine → N-((R)-4-Phosphopantothenoyl)-L-cysteine + CDP + H+ + Phosphate | cytosol | 6.3.2.5 | WP_006236019.1 | -